# Protein export - Sinorhizobium fredii USDA 257
KEGG pathway sfd03060
Organism: Sinorhizobium fredii USDA 257 (Prokaryotes > Bacteria > Alphaproteobacteria > Sinorhizobium)
Derived from the reference map by orthology, which does not show that the pathway is active here.
Class: Genetic Information Processing > Folding, sorting and degradation

[Genes]
secY (USDA257_c34100): protein translocase subunit SecY [K03076]
USDA257_c34750: hypothetical protein [K03075]
secDF1 (USDA257_c01820): protein translocase subunit SecDF [K12257]
secDF2 (USDA257_c35790): protein translocase subunit SecDF [K12257]
yajC (USDA257_c35780): immunogenic membrane protein YajC [K03210]
yidC (USDA257_c00780): membrane protein insertase YidC [K03217]
secA (USDA257_c50360): protein translocase subunit SecA [K03070; EC 7.4.2.8]
secB (USDA257_c58650): protein-export protein SecB [K03071]
ffh (USDA257_c57660): signal recognition particle protein Ffh [K03106; EC 3.6.5.4]
ftsY (USDA257_c57600): cell division protein FtsY [K03110]
tatA1 (USDA257_c35680): Sec-independent protein translocase protein TatA [K03116]
tatB (USDA257_c35690): Sec-independent protein translocase protein TatB [K03117]
tatC (USDA257_c35700): Sec-independent protein translocase protein TatC [K03118]
lepB (USDA257_c07990): signal peptidase I [K03100; EC 3.4.21.89]
lspA (USDA257_c00280): lipoprotein signal peptidase LspA [K03101; EC 3.4.23.36]
